One subsystem of iECs_1301 (pascalaldo/bigg_models_data), a genome-scale metabolic model of an organism or community that the file does not name: 14 reactions and 25 genes.

1. alanyl aminopeptidase (cys-gly), EC 3.4.11.1, 3.4.11.2, 3.4.11.23
   Cys-Gly + H2O => Glycine + L-Cysteine  (cytosol)
   Genes: ECs0264 or ECs1015 or ECs5237 or ECs3389

2. Cysteine Desulfhydrase, EC 4.4.1.1, 4.4.1.28, 4.4.1.8
   L-Cysteine + H2O => Pyruvate + Ammonium + Hydrogen sulfide  (cytosol)
   Genes: ECs4645 or ECs3892

3. cysteine synthase, EC 2.5.1.47, 2.5.1.65
   O-Acetyl-L-serine + Hydrogen sulfide => Acetate + H+ + L-Cysteine  (cytosol)
   Genes: ECs3286 or ECs3292

4. D-cysteine desulfhydrase, EC 4.4.1.15
   D-Cysteine + H2O => Pyruvate + Ammonium + Hydrogen sulfide  (cytosol)
   Genes: dcyD

5. L-cysteine sulfinic acid desulfurase, EC 4.1.1.12, 4.4.1.1
   2 H+ + 3-Sulfino-L-alanine => L-Alanine + sulfur dioxide  (cytosol)
   Genes: ECs3670

6. 3-mercaptopyruvate sulfurtransferase, EC 2.8.1.2
   Hydrogen cyanide + Mercaptopyruvate => Thiocyanate + Pyruvate + H+  (cytosol)
   Genes: ECs3387

7. Sulfate adenyltransferase, EC 2.7.7.4
   ATP + Sulfate + GTP + H2O => GDP + Phosphate + Adenosine 5'-phosphosulfate + Diphosphate  (cytosol)
   Genes: ECs3605 and ECs3606

8. adenylyl-sulfate kinase, EC 2.7.1.25
   Adenosine 5'-phosphosulfate + ATP => H+ + 3'-Phosphoadenylyl sulfate + ADP  (cytosol)
   Genes: ECs3604

9. phosphoadenylyl-sulfate reductase (thioredoxin), EC 1.8.4.8
   Reduced thioredoxin + 3'-Phosphoadenylyl sulfate => Sulfite + 2 H+ + Oxidized thioredoxin + Adenosine 3',5'-bisphosphate  (cytosol)
   Genes: (ECs3617 and ECs3448) or (ECs3617 and ECs4714)

10. 3',5'-bisphosphate nucleotidase, EC 3.1.3.7, 3.1.3.97
   H2O + Adenosine 3',5'-bisphosphate => AMP + Phosphate  (cytosol)
   Genes: ECs5192

11. sulfite reductase (NADPH2)
   5 H+ + Sulfite + 3 NADPH => Hydrogen sulfide + 3 NADP+ + 3 H2O  (cytosol)
   Genes: ECs3618 and ECs3619

12. phosphoadenylyl-sulfate reductase (glutaredoxin), EC 1.8.4.8
   glutaredoxin (reduced) + 3'-Phosphoadenylyl sulfate => Sulfite + 2 H+ + glutaredoxin (oxidized) + Adenosine 3',5'-bisphosphate  (cytosol)
   Genes: (ECs3617 and ECs0929) or (ECs3617 and ECs1442) or (ECs3617 and ECs2363) or (ECs3617 and ECs4488)

13. serine O-acetyltransferase, EC 2.3.1.30
   Acetyl-CoA + L-Serine <=> CoA + O-Acetyl-L-serine  (cytosol)
   Genes: ECs4485

14. S-sulfo-L-cysteine sulfite lyase
   2 Reduced glutathione + S-Sulfo-L-cysteine => H+ + Sulfite + Oxidized glutathione + L-Cysteine  (cytosol)

Genes: ECs3604, ECs0264, ECs1015, ECs5237, ECs3389, ECs5192, dcyD, ECs4645, ECs3892, ECs3286, ECs3292, ECs3670, ECs3387, ECs3617, ECs3448, ECs4714, ECs0929, ECs1442, ECs2363, ECs4488, ECs3605, ECs3606, ECs4485, ECs3618, ECs3619

Subsystem: Cysteine Metabolism